One subsystem of Lactobacillus reuteri DSM 20016 (Tjmoutinho/Lactobacillus), a genome-scale metabolic model of Limosilactobacillus reuteri subsp. reuteri JCM 1112 = DSM 20016: 3 reactions and 3 genes.
The model file names no subsystems; reactions are grouped by the subsystem or pathway that their identifiers have in BiGG, VMH, KEGG or MetaCyc, so a group may be only a fragment of its pathway.

1. 6-Amino-2-oxohexanoate cyclation
   2-Oxo-6-aminocaproate → H2O + H+ + delta1-Piperideine-2-carboxylate  (cytosol)

2. D-2,6-Diaminohexanoic acid 5,6-aminomutase, EC 5.4.3.4
   D-Lysine ⇌ 2,5-Diaminohexanoate  (cytosol)
   Genes: 557436_._17_._peg_._622

3. N2-(D-1-carboxylethyl)-L-lysine:NADP+ oxidoreductase (L-lysine-forming), EC 1.5.1.16
   H2O + NADP + Lysopine ⇌ NADPH + Pyruvate + L-Lysine + H+  (cytosol)
   Genes: 557436_._17_._peg_._1468 or 557436_._17_._peg_._347

Subsystem: Lysine degradation